Metabolic pathways - Chlamydia trachomatis A/5291 (part 3 of 3)
KEGG pathway ctrx01100
Organism: Chlamydia trachomatis A/5291 (Prokaryotes > Bacteria > Chlamydiota > Chlamydia)
Derived from the reference map by orthology, which does not show that the pathway is active here.

Further reactions
* Indoleglycerol phosphate <=> L-Tryptophan. L-Serine + Indoleglycerol phosphate <=> L-Tryptophan + D-Glyceraldehyde 3-phosphate + H2O (R02722, EC 4.2.1.20). Catalysed by tryptophan synthase alpha chain: A5291_00180; tryptophan synthase beta chain: A5291_00178.
* (2R)-3-Sulfolactate <=> 3-Sulfopyruvate. (2R)-3-Sulfolactate + NAD+ <=> 3-Sulfopyruvate + NADH + H+ (R07136, EC 1.1.1.37). Catalysed by malate dehydrogenase: A5291_00402.
* L-Tyrosine <=> 3-(4-Hydroxyphenyl)pyruvate. L-Tyrosine + 2-Oxoglutarate <=> 3-(4-Hydroxyphenyl)pyruvate + L-Glutamate (R00734, EC 2.6.1.1). Catalysed by aspartate aminotransferase: A5291_00683.
* Dephospho-CoA <=> CoA. ATP + Dephospho-CoA <=> ADP + CoA (R00130, EC 2.7.1.24). Catalysed by dephospho-CoA kinase: A5291_00530.
* N-Acetyl-alpha-D-galactosamine 1-phosphate <=> UDP-N-acetyl-D-galactosamine. UTP + N-Acetyl-alpha-D-galactosamine 1-phosphate <=> Diphosphate + UDP-N-acetyl-D-galactosamine (R10183, EC 2.7.7.83). Catalysed by UDP-N-acetylglucosamine/UDP-N-acetylgalactosamine diphosphorylase: A5291_00768.
* L-Arginine <=> Agmatine. L-Arginine <=> Agmatine + CO2 (R00566, EC 4.1.1.19). Catalysed by arginine decarboxylase: A5291_00397.
* Sulfite <=> Hydrogen sulfide. Hydrogen sulfide + 3 NADP+ + 3 H2O <=> Sulfite + 3 NADPH + 3 H+ (R00858, EC 1.8.1.2). Catalysed by sulfite reductase (NADPH) flavoprotein alpha-component: A5291_00467.
* Dihydrolipoylprotein <=> Lipoylprotein. Dihydrolipoylprotein + NAD+ <=> Lipoylprotein + NADH + H+ (R03815, EC 1.8.1.4). Catalysed by dihydrolipoyl dehydrogenase: A5291_00598.
* Phenylpyruvate <=> L-Phenylalanine. L-Phenylalanine + 2-Oxoglutarate <=> Phenylpyruvate + L-Glutamate (R00694, EC 2.6.1.1). Catalysed by aspartate aminotransferase: A5291_00683.
* Starch <=> D-Glucose 1-phosphate. Starch + Orthophosphate <=> Amylose + D-Glucose 1-phosphate (R02111, EC 2.4.1.1). Catalysed by glycogen phosphorylase: A5291_00264; 4-alpha-glucanotransferase: A5291_00089.
* 2-Oxoadipate <=> Glutaryl-CoA. 2-Oxoadipate + CoA + NAD+ <=> Glutaryl-CoA + CO2 + NADH + H+ (R01933, EC 1.2.1.-). Catalysed by dihydrolipoyl dehydrogenase: A5291_00598; 2-oxoglutarate dehydrogenase E2 component (dihydrolipoamide succinyltransferase): A5291_00057, A5291_00427.
* Malonyl-[acyl-carrier protein] + Hexadecanoyl-[acp] <=> 3-Oxostearoyl-[acp]. Hexadecanoyl-[acp] + Malonyl-[acyl-carrier protein] <=> 3-Oxostearoyl-[acp] + Acyl-carrier protein + CO2 (R07762, EC 2.3.1.179). Catalysed by 3-oxoacyl-[acyl-carrier-protein] synthase II: A5291_00831.
* 3-Oxostearoyl-[acp] <=> (3R)-3-Hydroxyoctadecanoyl-[acyl-carrier protein]. 3-Oxostearoyl-[acp] + NADPH + H+ <=> (3R)-3-Hydroxyoctadecanoyl-[acyl-carrier protein] + NADP+ (R07763, EC 1.1.1.100). Catalysed by 3-oxoacyl-[acyl-carrier protein] reductase: A5291_00253.
* (3R)-3-Hydroxyoctadecanoyl-[acyl-carrier protein] <=> (2E)-Octadecenoyl-[acp]. (3R)-3-Hydroxyoctadecanoyl-[acyl-carrier protein] <=> (2E)-Octadecenoyl-[acp] + H2O (R07764, EC 2.3.1.-, 4.2.1.-). Catalysed by 3-hydroxyacyl-[acyl-carrier-protein] dehydratase: A5291_00572.
* (2E)-Octadecenoyl-[acp] <=> Octadecanoyl-[acyl-carrier protein]. (2E)-Octadecenoyl-[acp] + NADH + H+ <=> Octadecanoyl-[acyl-carrier protein] + NAD+ (R07765, EC 1.3.1.9). Catalysed by enoyl-[acyl-carrier protein] reductase I: A5291_00106.
* Octanoic acid <=> [Lipoyl-carrier protein E2]-N6-octanoyl-L-lysine. ATP + Octanoic acid + Lipoyl-carrier protein E2 <=> [Lipoyl-carrier protein E2]-N6-octanoyl-L-lysine + AMP + Diphosphate (R12429, EC 6.3.1.20). Catalysed by lipoate---protein ligase: A5291_00301, A5291_00538.
* CoA <=> Acyl-carrier protein. CoA + Apo-[acyl-carrier protein] <=> Adenosine 3',5'-bisphosphate + Acyl-carrier protein (R01625, EC 2.7.8.7). Catalysed by holo-[acyl-carrier protein] synthase: A5291_00102.
* (4R)-4-Hydroxy-2-oxoglutarate <=> L-erythro-4-Hydroxyglutamate. L-erythro-4-Hydroxyglutamate + 2-Oxoglutarate <=> (4R)-4-Hydroxy-2-oxoglutarate + L-Glutamate (R05052, EC 2.6.1.1). Catalysed by aspartate aminotransferase: A5291_00683.
* alpha-D-Ribose 1,2-cyclic phosphate 5-phosphate <=> D-Ribose 1,5-bisphosphate. alpha-D-Ribose 1,2-cyclic phosphate 5-phosphate + H2O <=> D-Ribose 1,5-bisphosphate (R10205, EC 3.1.4.55). Catalysed by phosphoribosyl 1,2-cyclic phosphate phosphodiesterase: A5291_00406.
* Pyruvate <=> Acetyl-CoA. Pyruvate + CoA + NAD+ <=> Acetyl-CoA + CO2 + NADH + H+ (R00209, EC 1.2.1.104). Catalysed by pyruvate dehydrogenase E1 component subunit alpha: A5291_00261; pyruvate dehydrogenase E1 component subunit beta: A5291_00262; dihydrolipoyl dehydrogenase: A5291_00598; pyruvate dehydrogenase E2 component (dihydrolipoyllysine-residue acetyltransferase): A5291_00263.
* L-Cysteate <=> 3-Sulfopyruvate. L-Cysteate + 2-Oxoglutarate <=> 3-Sulfopyruvate + L-Glutamate (R02433, EC 2.6.1.1). Catalysed by aspartate aminotransferase: A5291_00683.
* D-Alanine <=> D-Alanyl-D-alanine. ATP + 2 D-Alanine <=> ADP + Orthophosphate + D-Alanyl-D-alanine (R01150, EC 6.3.2.4). Catalysed by D-alanine-D-alanine ligase: A5291_00823.
* 3-Sulfinylpyruvate <=> 3-Sulfino-L-alanine. 3-Sulfino-L-alanine + 2-Oxoglutarate <=> 3-Sulfinylpyruvate + L-Glutamate (R02619, EC 2.6.1.1). Catalysed by aspartate aminotransferase: A5291_00683.
* L-Cysteine + [Enzyme]-cysteine <=> [Enzyme]-S-sulfanylcysteine. [Enzyme]-cysteine + L-Cysteine <=> [Enzyme]-S-sulfanylcysteine + L-Alanine (R07460, EC 2.8.1.7). Catalysed by cysteine desulfurase: A5291_00274, A5291_00774.
* Mercaptopyruvate <=> L-Cysteine. L-Cysteine + 2-Oxoglutarate <=> Mercaptopyruvate + Glutamate (R00896, EC 2.6.1.1). Catalysed by aspartate aminotransferase: A5291_00683.
* Phosphoenolpyruvate <=> Pyruvate. Nucleoside triphosphate + Pyruvate <=> NDP + Phosphoenolpyruvate (R02320, EC 2.7.1.40). Catalysed by pyruvate kinase: A5291_00353.
* 2-Oxoglutarate <=> Succinyl-CoA. 2-Oxoglutarate + CoA + NAD+ <=> Succinyl-CoA + CO2 + NADH + H+ (R08549, EC 1.2.1.105). Catalysed by 2-oxoglutarate dehydrogenase E1 component: A5291_00056; dihydrolipoyl dehydrogenase: A5291_00598; 2-oxoglutarate dehydrogenase E2 component (dihydrolipoamide succinyltransferase): A5291_00057, A5291_00427.
* Itaconate <=> Itaconyl-CoA. ATP + Itaconate + CoA <=> ADP + Orthophosphate + Itaconyl-CoA (R02404, EC 6.2.1.5). Catalysed by succinyl-CoA synthetase alpha subunit: A5291_00886; succinyl-CoA synthetase beta subunit: A5291_00885.
* D-Fructose 6-phosphate <=> D-Fructose 1,6-bisphosphate. Diphosphate + D-Fructose 6-phosphate <=> Orthophosphate + D-Fructose 1,6-bisphosphate (R00764, EC 2.7.1.90). Catalysed by diphosphate-dependent phosphofructokinase: A5291_00219.
* GDP <=> GTP. GTP + Pyruvate <=> GDP + Phosphoenolpyruvate (R00430, EC 2.7.1.40). Catalysed by pyruvate kinase: A5291_00353.
* Xanthosine 5'-phosphate <=> Xanthosine. Xanthosine 5'-phosphate + H2O <=> Xanthosine + Orthophosphate (R02719, EC 3.1.3.5). Catalysed by 5'/3'-nucleotidase: A5291_00232.
* dGTP <=> dGMP. dGTP + H2O <=> dGMP + Diphosphate (R01855, EC 3.6.1.-). Catalysed by XTP/dITP diphosphohydrolase: A5291_00649.
* Deoxyguanosine <=> dGMP. dGMP + H2O <=> Deoxyguanosine + Orthophosphate (R01968, EC 3.1.3.5). Catalysed by 5'/3'-nucleotidase: A5291_00232.
* Dihydrofolate <=> Folate. Dihydrofolate + NAD+ <=> Folate + NADH + H+ (R02235, EC 1.5.1.3). Catalysed by dihydrofolate reductase: A5291_00656.
* Folate <=> Tetrahydrofolate. Tetrahydrofolate + 2 NAD+ <=> Folate + 2 NADH + 2 H+ (R00937, EC 1.5.1.3). Catalysed by dihydrofolate reductase: A5291_00656.
* Folinic acid <=> 5,10-Methenyltetrahydrofolate. ATP + Folinic acid + H+ <=> ADP + Orthophosphate + 5,10-Methenyltetrahydrofolate (R02301, EC 6.3.3.2). Catalysed by 5-formyltetrahydrofolate cyclo-ligase: A5291_00695.
* Tetrahydrofolate <=> 10-Formyltetrahydrofolate. L-Methionyl-tRNA + 10-Formyltetrahydrofolate <=> Tetrahydrofolate + N-Formylmethionyl-tRNA (R03940, EC 2.1.2.9). Catalysed by methionyl-tRNA formyltransferase: A5291_00570.
* Folate <=> Tetrahydrofolate. Tetrahydrofolate + 2 NADP+ <=> Folate + 2 NADPH + 2 H+ (R00940, EC 1.5.1.3). Catalysed by dihydrofolate reductase: A5291_00656.
* Dihydrofolate <=> Folate. Dihydrofolate + NADP+ <=> Folate + NADPH + H+ (R02236, EC 1.5.1.3). Catalysed by dihydrofolate reductase: A5291_00656.
* AMP <=> Adenine. AMP + H2O <=> Adenine + D-Ribose 5-phosphate (R00182, EC 3.2.2.4). Catalysed by AMP nucleosidase: A5291_00811.
* Adenosine <=> Adenine. Adenosine + Orthophosphate <=> Adenine + alpha-D-Ribose 1-phosphate (R01561, EC 2.4.2.1). Catalysed by purine-nucleoside/S-methyl-5'-thioadenosine phosphorylase / adenosine deaminase: A5291_00058.
* dATP <=> dADP. dATP + Pyruvate <=> dADP + Phosphoenolpyruvate (R01138, EC 2.7.1.40). Catalysed by pyruvate kinase: A5291_00353.
* dADP <=> dAMP. ATP + dAMP <=> ADP + dADP (R01547, EC 2.7.4.3). Catalysed by adenylate kinase: A5291_00131.
* dAMP <=> Deoxyadenosine. dAMP + H2O <=> Deoxyadenosine + Orthophosphate (R02088, EC 3.1.3.5). Catalysed by 5'/3'-nucleotidase: A5291_00232.
* Dimethylallyl diphosphate <=> tRNA containing 6-isopentenyladenosine. Dimethylallyl diphosphate + tRNA adenine <=> Diphosphate + tRNA containing 6-isopentenyladenosine (R01122, EC 2.5.1.75). Catalysed by tRNA dimethylallyltransferase: A5291_00827.
* 3-Methyl-2-oxobutanoic acid <=> L-Valine. L-Valine + H2O + NAD+ <=> 3-Methyl-2-oxobutanoic acid + Ammonia + NADH + H+ (R01434, EC 1.4.1.9). Catalysed by leucine dehydrogenase: A5291_00834.
* 3-Methyl-2-oxobutanoic acid <=> [Dihydrolipoyllysine-residue (2-methylpropanoyl)transferase] S-(2-methylpropanoyl)dihydrolipoyllysine. 3-Methyl-2-oxobutanoic acid + Enzyme N6-(lipoyl)lysine <=> [Dihydrolipoyllysine-residue (2-methylpropanoyl)transferase] S-(2-methylpropanoyl)dihydrolipoyllysine + CO2 (R01701, EC 1.2.4.4). Catalysed by 2-oxoisovalerate dehydrogenase E1 component: A5291_00362.
* 2-Oxobutanoate <=> 2-(alpha-Hydroxypropyl)thiamine diphosphate. 2-Oxobutanoate + Thiamin diphosphate <=> 2-(alpha-Hydroxypropyl)thiamine diphosphate + CO2 (R10996, EC 1.2.4.4). Catalysed by 2-oxoisovalerate dehydrogenase E1 component: A5291_00362.
* 2-(alpha-Hydroxypropyl)thiamine diphosphate <=> Enzyme N6-(S-propyldihydrolipoyl)lysine. 2-(alpha-Hydroxypropyl)thiamine diphosphate + Enzyme N6-(lipoyl)lysine <=> Enzyme N6-(S-propyldihydrolipoyl)lysine + Thiamin diphosphate (R10997, EC 1.2.4.4). Catalysed by 2-oxoisovalerate dehydrogenase E1 component: A5291_00362.
* (S)-3-Methyl-2-oxopentanoic acid <=> L-Isoleucine. L-Isoleucine + NAD+ + H2O <=> (S)-3-Methyl-2-oxopentanoic acid + Ammonia + NADH + H+ (R02196, EC 1.4.1.9). Catalysed by leucine dehydrogenase: A5291_00834.
* (S)-3-Methyl-2-oxopentanoic acid <=> [Dihydrolipoyllysine-residue (2-methylpropanoyl)transferase] S-(2-methylbutanoyl)dihydrolipoyllysine. (S)-3-Methyl-2-oxopentanoic acid + Enzyme N6-(lipoyl)lysine <=> [Dihydrolipoyllysine-residue (2-methylpropanoyl)transferase] S-(2-methylbutanoyl)dihydrolipoyllysine + CO2 (R04225, EC 1.2.4.4). Catalysed by 2-oxoisovalerate dehydrogenase E1 component: A5291_00362.
* D-Fructose 1-phosphate <=> Glycerone phosphate. D-Fructose 1-phosphate <=> Glycerone phosphate + D-Glyceraldehyde (R02568, EC 4.1.2.13). Catalysed by fructose-bisphosphate aldolase, class I: A5291_00229.
* CTP <=> CMP. CTP + H2O <=> CMP + Diphosphate (R00515, EC 3.6.1.-). Catalysed by nucleoside triphosphate pyrophosphatase: A5291_00371.
* CMP <=> Cytidine. CMP + H2O <=> Cytidine + Orthophosphate (R00511, EC 3.1.3.5). Catalysed by 5'/3'-nucleotidase: A5291_00232.
* CDP <=> CMP. ATP + CMP <=> ADP + CDP (R00512, EC 2.7.4.25). Catalysed by CMP/dCMP kinase: A5291_00485.
* dCTP <=> dUTP. dCTP + H2O <=> dUTP + Ammonia (R02325, EC 3.5.4.13). Catalysed by dCTP deaminase: A5291_00041.
* dUDP <=> dUMP. ATP + dUMP <=> ADP + dUDP (R02098, EC 2.7.4.9). Catalysed by dTMP kinase: A5291_00200.
* L-Serine <=> 5,10-Methylenetetrahydromethanopterin. L-Serine + 5,6,7,8-Tetrahydromethanopterin <=> 5,10-Methylenetetrahydromethanopterin + Glycine + H2O (R09099, EC 2.1.2.1). Catalysed by glycine hydroxymethyltransferase: A5291_00464.
* Uroporphyrinogen I <=> Coproporphyrinogen I. Uroporphyrinogen I <=> Coproporphyrinogen I + 4 CO2 (R04972, EC 4.1.1.37). Catalysed by uroporphyrinogen decarboxylase: A5291_00804.
* UMP <=> UTP. UTP + H2O <=> UMP + Diphosphate (R00662, EC 3.6.1.-). Catalysed by nucleoside triphosphate pyrophosphatase: A5291_00371.
* UMP <=> Uridine. UMP + H2O <=> Uridine + Orthophosphate (R00963, EC 3.1.3.5). Catalysed by 5'/3'-nucleotidase: A5291_00232.
* Thiamin diphosphate <=> Thiamin triphosphate. Thiamin diphosphate + ADP <=> Thiamin triphosphate + AMP (R11319, EC 2.7.4.3). Catalysed by adenylate kinase: A5291_00131.
* 2-Polyprenyl-6-methoxy-1,4-benzoquinone <=> 2-Polyprenyl-3-methyl-6-methoxy-1,4-benzoquinone. 2-Polyprenyl-6-methoxy-1,4-benzoquinone + S-Adenosyl-L-methionine <=> 2-Polyprenyl-3-methyl-6-methoxy-1,4-benzoquinone + S-Adenosyl-L-homocysteine (R08774). Catalysed by demethylmenaquinone methyltransferase / 2-methoxy-6-polyprenyl-1,4-benzoquinol methylase: A5291_00460.
* Links Ubiquinol and Ubiquinone. 2 Ubiquinol + Oxygen + 4 H+ <=> 2 Ubiquinone + 2 H2O + 4 H+ (R11325, EC 7.1.1.7). Catalysed by cytochrome bd ubiquinol oxidase subunit I: A5291_00014; cytochrome bd ubiquinol oxidase subunit II: A5291_00015.
* meso-2,6-Diaminoheptanedioate <=> UDP-N-acetylmuramoyl-L-alanyl-gamma-D-glutamyl-meso-2,6-diaminopimelate. ATP + UDP-N-acetylmuramoyl-L-alanyl-D-glutamate + meso-2,6-Diaminoheptanedioate <=> ADP + Orthophosphate + UDP-N-acetylmuramoyl-L-alanyl-gamma-D-glutamyl-meso-2,6-diaminopimelate (R02788, EC 6.3.2.13). Catalysed by UDP-N-acetylmuramoyl-L-alanyl-D-glutamate--2,6-diaminopimelate ligase: A5291_00285.
* UDP-N-acetylmuramoyl-L-alanyl-gamma-D-glutamyl-meso-2,6-diaminopimelate <=> UDP-N-acetylmuramoyl-L-alanyl-D-glutamyl-6-carboxy-L-lysyl-D-alanyl-D-alanine. ATP + UDP-N-acetylmuramoyl-L-alanyl-gamma-D-glutamyl-meso-2,6-diaminopimelate + D-Alanyl-D-alanine <=> ADP + Orthophosphate + UDP-N-acetylmuramoyl-L-alanyl-D-glutamyl-6-carboxy-L-lysyl-D-alanyl-D-alanine (R04617, EC 6.3.2.10). Catalysed by UDP-N-acetylmuramoyl-tripeptide--D-alanyl-D-alanine ligase: A5291_00817.
* UDP-N-acetylmuramoyl-L-alanyl-D-glutamyl-6-carboxy-L-lysyl-D-alanyl-D-alanine <=> Undecaprenyl-diphospho-N-acetylmuramoyl-L-alanyl-D-glutamyl-meso-2,6-diaminopimeloyl-D-alanyl-D-alanine. UDP-N-acetylmuramoyl-L-alanyl-D-glutamyl-6-carboxy-L-lysyl-D-alanyl-D-alanine + di-trans,poly-cis-Undecaprenyl phosphate <=> UMP + Undecaprenyl-diphospho-N-acetylmuramoyl-L-alanyl-D-glutamyl-meso-2,6-diaminopimeloyl-D-alanyl-D-alanine (R05630, EC 2.7.8.13). Catalysed by phospho-N-acetylmuramoyl-pentapeptide-transferase: A5291_00818.
* Undecaprenyl-diphospho-N-acetylmuramoyl-L-alanyl-D-glutamyl-meso-2,6-diaminopimeloyl-D-alanyl-D-alanine <=> Undecaprenyl-diphospho-N-acetylmuramoyl-(N-acetylglucosamine)-L-alanyl-D-glutamyl-meso-2,6-diaminopimeloyl-D-alanyl-D-alanine. Undecaprenyl-diphospho-N-acetylmuramoyl-L-alanyl-D-glutamyl-meso-2,6-diaminopimeloyl-D-alanyl-D-alanine + UDP-N-acetyl-alpha-D-glucosamine <=> Undecaprenyl-diphospho-N-acetylmuramoyl-(N-acetylglucosamine)-L-alanyl-D-glutamyl-meso-2,6-diaminopimeloyl-D-alanyl-D-alanine + UDP (R05032, EC 2.4.1.227). Catalysed by UDP-N-acetylglucosamine--N-acetylmuramyl-(pentapeptide) pyrophosphoryl-undecaprenol N-acetylglucosamine transferase: A5291_00822.
* Nicotinate D-ribonucleotide <=> Nicotinate D-ribonucleoside. Nicotinate D-ribonucleotide + H2O <=> Nicotinate D-ribonucleoside + Orthophosphate (R03346, EC 3.1.3.5). Catalysed by 5'/3'-nucleotidase: A5291_00232.
* dGDP <=> dGTP. dGTP + Pyruvate <=> dGDP + Phosphoenolpyruvate (R01858, EC 2.7.1.40). Catalysed by pyruvate kinase: A5291_00353.
* dGDP <=> dGMP. ATP + dGMP <=> ADP + dGDP (R02090, EC 2.7.4.8). Catalysed by guanylate kinase: A5291_00032.
* dCDP <=> dCMP. ATP + dCMP <=> ADP + dCDP (R01665, EC 2.7.4.25). Catalysed by CMP/dCMP kinase: A5291_00485.
* 4-Methyl-2-oxopentanoate <=> L-Leucine. L-Leucine + H2O + NAD+ <=> 4-Methyl-2-oxopentanoate + Ammonia + NADH + H+ (R01088, EC 1.4.1.9). Catalysed by leucine dehydrogenase: A5291_00834.
* Links Enzyme N6-(lipoyl)lysine + 4-Methyl-2-oxopentanoate and [Dihydrolipoyllysine-residue (2-methylpropanoyl)transferase] S-(3-methylbutanoyl)dihydrolipoyllysine. 4-Methyl-2-oxopentanoate + Enzyme N6-(lipoyl)lysine <=> [Dihydrolipoyllysine-residue (2-methylpropanoyl)transferase] S-(3-methylbutanoyl)dihydrolipoyllysine + CO2 (R01702, EC 1.2.4.4). Catalysed by 2-oxoisovalerate dehydrogenase E1 component: A5291_00362.
* Indole <=> L-Tryptophan. L-Serine + Indole <=> L-Tryptophan + H2O (R00674, EC 4.2.1.20). Catalysed by tryptophan synthase alpha chain: A5291_00180; tryptophan synthase beta chain: A5291_00178.
* dTTP <=> dTMP. dTTP + H2O <=> dTMP + Diphosphate (R11323, EC 3.6.1.-). Catalysed by nucleoside triphosphate pyrophosphatase: A5291_00371.
* Thymidine <=> dTMP. dTMP + H2O <=> Thymidine + Orthophosphate (R01569, EC 3.1.3.5). Catalysed by 5'/3'-nucleotidase: A5291_00232.
* Biotin <=> Biotinyl-5'-AMP. ATP + Biotin <=> Diphosphate + Biotinyl-5'-AMP (R01074, EC 6.3.4.15). Catalysed by BirA family transcriptional regulator, biotin operon repressor / biotin---[acetyl-CoA-carboxylase] ligase: A5291_00778.
* Biotinyl-5'-AMP <=> Holo-[carboxylase]. Biotinyl-5'-AMP + Apo-[carboxylase] <=> AMP + Holo-[carboxylase] (R05145, EC 6.3.4.15). Catalysed by BirA family transcriptional regulator, biotin operon repressor / biotin---[acetyl-CoA-carboxylase] ligase: A5291_00778.
* Maltose <=> D-Glucose. Amylose + n D-Glucose <=> n Maltose (R05196, EC 2.4.1.25). Catalysed by 4-alpha-glucanotransferase: A5291_00089.
* Tetrahydrobiopterin <=> 7,8-Dihydrobiopterin. Tetrahydrobiopterin + NADP+ <=> 7,8-Dihydrobiopterin + NADPH + H+ (R11765, EC 1.5.1.3). Catalysed by dihydrofolate reductase: A5291_00656.
* Reduced FMN <=> Prenylated FMNH2. Dimethylallyl phosphate + Reduced FMN <=> Prenylated FMNH2 + Orthophosphate (R11225, EC 2.5.1.129). Catalysed by flavin prenyltransferase: A5291_00234.
* D-Tagatose 6-phosphate <=> D-Tagatose 1,6-bisphosphate. D-Tagatose 6-phosphate + ATP <=> D-Tagatose 1,6-bisphosphate + ADP (R03236, EC 2.7.1.11). Catalysed by 6-phosphofructokinase 1: A5291_00217.
* D-Tagatose 6-phosphate <=> D-Tagatose 1,6-bisphosphate. CTP + D-Tagatose 6-phosphate <=> CDP + D-Tagatose 1,6-bisphosphate (R03237, EC 2.7.1.11). Catalysed by 6-phosphofructokinase 1: A5291_00217.
* D-Tagatose 6-phosphate <=> D-Tagatose 1,6-bisphosphate. UTP + D-Tagatose 6-phosphate <=> UDP + D-Tagatose 1,6-bisphosphate (R03238, EC 2.7.1.11). Catalysed by 6-phosphofructokinase 1: A5291_00217.
* D-Tagatose 6-phosphate <=> D-Tagatose 1,6-bisphosphate. ITP + D-Tagatose 6-phosphate <=> IDP + D-Tagatose 1,6-bisphosphate (R03239, EC 2.7.1.11). Catalysed by 6-phosphofructokinase 1: A5291_00217.
* 3'-Phosphoadenylyl sulfate <=> Adenylyl sulfate. 3'-Phosphoadenylyl sulfate + H2O <=> Adenylyl sulfate + Orthophosphate (R00508, EC 3.1.3.7). Catalysed by 3'(2'), 5'-bisphosphate nucleotidase: A5291_00835.
* sn-Glycerol 3-phosphate <=> Glycerone phosphate. sn-Glycerol 3-phosphate + NAD+ <=> Glycerone phosphate + NADH + H+ (R00842, EC 1.1.1.94). Catalysed by glycerol-3-phosphate dehydrogenase (NAD(P)+): A5291_00767.
* sn-Glycerol 3-phosphate <=> Glycerone phosphate. sn-Glycerol 3-phosphate + NADP+ <=> Glycerone phosphate + NADPH + H+ (R00844, EC 1.1.1.94). Catalysed by glycerol-3-phosphate dehydrogenase (NAD(P)+): A5291_00767.
* CDP-diacylglycerol <=> Phosphatidylglycerophosphate. CDP-diacylglycerol + sn-Glycerol 3-phosphate <=> CMP + Phosphatidylglycerophosphate (R01801, EC 2.7.8.5). Catalysed by CDP-diacylglycerol---glycerol-3-phosphate 3-phosphatidyltransferase: A5291_00534, A5291_00857.
* D-Glucose 6-phosphate <=> D-Fructose 6-phosphate (R00771, EC 5.3.1.9). Catalysed by glucose-6-phosphate isomerase: A5291_00404.
* Cys-Gly <=> Glycine + L-Cysteine. Cys-Gly + H2O <=> L-Cysteine + Glycine (R00899, EC 3.4.11.1). Catalysed by leucyl aminopeptidase: A5291_00047.
* R-S-Cysteinylglycine <=> S-Substituted L-cysteine. R-S-Cysteinylglycine + H2O <=> S-Substituted L-cysteine + Glycine (R04951, EC 3.4.11.1). Catalysed by leucyl aminopeptidase: A5291_00047.
* ITP <=> IMP. ITP + H2O <=> IMP + Diphosphate (R00720, EC 3.6.1.66). Catalysed by XTP/dITP diphosphohydrolase: A5291_00649.
* ITP <=> IDP. ATP + IDP <=> ADP + ITP (R00722, EC 2.7.4.6). Catalysed by nucleoside-diphosphate kinase: A5291_00539.
* Acyl-[acyl-carrier protein] <=> trans-2,3-Dehydroacyl-[acyl-carrier protein]. Acyl-[acyl-carrier protein] + NADP+ <=> trans-2,3-Dehydroacyl-[acyl-carrier protein] + NADPH + H+ (R01404, EC 1.3.1.10). Catalysed by enoyl-[acyl-carrier protein] reductase I: A5291_00106.
* Deoxycytidine <=> dCMP. dCMP + H2O <=> Deoxycytidine + Orthophosphate (R01664, EC 3.1.3.5). Catalysed by 5'/3'-nucleotidase: A5291_00232.
* Nicotinamide-beta-riboside <=> Nicotinamide D-ribonucleotide. Nicotinamide D-ribonucleotide + H2O <=> Nicotinamide-beta-riboside + Orthophosphate (R02323, EC 3.1.3.5). Catalysed by 5'/3'-nucleotidase: A5291_00232.
* Deoxyuridine <=> dUMP. dUMP + H2O <=> Deoxyuridine + Orthophosphate (R02102, EC 3.1.3.5). Catalysed by 5'/3'-nucleotidase: A5291_00232.
* beta-D-Fructose 6-phosphate <=> alpha-D-Glucose 6-phosphate. alpha-D-Glucose 6-phosphate <=> beta-D-Fructose 6-phosphate (R02740, EC 5.3.1.9). Catalysed by glucose-6-phosphate isomerase: A5291_00404.
* 3-Oxoacyl-[acyl-carrier protein] <=> (3R)-3-Hydroxyacyl-[acyl-carrier protein]. (3R)-3-Hydroxyacyl-[acyl-carrier protein] + NADP+ <=> 3-Oxoacyl-[acyl-carrier protein] + NADPH + H+ (R02767, EC 1.1.1.100). Catalysed by 3-oxoacyl-[acyl-carrier protein] reductase: A5291_00253.
* (3R)-3-Hydroxyacyl-[acyl-carrier protein] <=> trans-2,3-Dehydroacyl-[acyl-carrier protein]. (3R)-3-Hydroxyacyl-[acyl-carrier protein] <=> trans-2,3-Dehydroacyl-[acyl-carrier protein] + H2O (R10208, EC 4.2.1.59). Catalysed by 3-hydroxyacyl-[acyl-carrier-protein] dehydratase: A5291_00572.
* UDP-N-acetylmuramoyl-L-alanine <=> UDP-N-acetylmuramoyl-L-alanyl-D-glutamate. ATP + UDP-N-acetylmuramoyl-L-alanine + D-Glutamate <=> ADP + Orthophosphate + UDP-N-acetylmuramoyl-L-alanyl-D-glutamate (R02783, EC 6.3.2.9). Catalysed by UDP-N-acetylmuramoylalanine--D-glutamate ligase: A5291_00819.
* UDP-N-acetylmuramoyl-L-alanyl-gamma-D-glutamyl-L-lysine <=> UDPMurNAc(oyl-L-Ala-D-gamma-Glu-L-Lys-D-Ala-D-Ala). ATP + UDP-N-acetylmuramoyl-L-alanyl-gamma-D-glutamyl-L-lysine + D-Alanyl-D-alanine <=> ADP + Orthophosphate + UDPMurNAc(oyl-L-Ala-D-gamma-Glu-L-Lys-D-Ala-D-Ala) (R04573, EC 6.3.2.10). Catalysed by UDP-N-acetylmuramoyl-tripeptide--D-alanyl-D-alanine ligase: A5291_00817.
* UDPMurNAc(oyl-L-Ala-D-gamma-Glu-L-Lys-D-Ala-D-Ala) <=> MurAc(oyl-L-Ala-D-gamma-Glu-L-Lys-D-Ala-D-Ala)-diphospho-undecaprenol. UDPMurNAc(oyl-L-Ala-D-gamma-Glu-L-Lys-D-Ala-D-Ala) + di-trans,poly-cis-Undecaprenyl phosphate <=> UMP + MurAc(oyl-L-Ala-D-gamma-Glu-L-Lys-D-Ala-D-Ala)-diphospho-undecaprenol (R05629, EC 2.7.8.13). Catalysed by phospho-N-acetylmuramoyl-pentapeptide-transferase: A5291_00818.
* MurAc(oyl-L-Ala-D-gamma-Glu-L-Lys-D-Ala-D-Ala)-diphospho-undecaprenol <=> Undecaprenyl-diphospho-N-acetylmuramoyl-(N-acetylglucosamine)-L-alanyl-gamma-D-glutamyl-L-lysyl-D-alanyl-D-alanine. MurAc(oyl-L-Ala-D-gamma-Glu-L-Lys-D-Ala-D-Ala)-diphospho-undecaprenol + UDP-N-acetyl-alpha-D-glucosamine <=> Undecaprenyl-diphospho-N-acetylmuramoyl-(N-acetylglucosamine)-L-alanyl-gamma-D-glutamyl-L-lysyl-D-alanyl-D-alanine + UDP (R05662, EC 2.4.1.227). Catalysed by UDP-N-acetylglucosamine--N-acetylmuramyl-(pentapeptide) pyrophosphoryl-undecaprenol N-acetylglucosamine transferase: A5291_00822.
* XTP <=> Xanthosine 5'-phosphate. XTP + H2O <=> Xanthosine 5'-phosphate + Diphosphate (R02720, EC 3.6.1.66). Catalysed by XTP/dITP diphosphohydrolase: A5291_00649.
* 3'-AMP <=> Adenosine. 3'-AMP + H2O <=> Adenosine + Orthophosphate (R01562, EC 3.1.3.6). Catalysed by 5'/3'-nucleotidase: A5291_00232.
* 3'-UMP <=> Uridine. 3'-UMP + H2O <=> Uridine + Orthophosphate (R01877, EC 3.1.3.6). Catalysed by 5'/3'-nucleotidase: A5291_00232.
* L-Selenocysteine <=> L-Alanine + Hydrogen selenide. L-Selenocysteine + Reduced acceptor <=> Hydrogen selenide + L-Alanine + Acceptor (R03599, EC 4.4.1.16). Catalysed by cysteine desulfurase / selenocysteine lyase: A5291_00739.
* Glutaminyl-tRNA <=> L-Glutamyl-tRNA(Gln). Glutaminyl-tRNA + L-Glutamate + Orthophosphate + ADP <=> L-Glutamyl-tRNA(Gln) + L-Glutamine + ATP + H2O (R03905, EC 6.3.5.7). Catalysed by aspartyl-tRNA(Asn)/glutamyl-tRNA(Gln) amidotransferase subunit A: A5291_00004; aspartyl-tRNA(Asn)/glutamyl-tRNA(Gln) amidotransferase subunit B: A5291_00005; aspartyl-tRNA(Asn)/glutamyl-tRNA(Gln) amidotransferase subunit C: A5291_00003.
* 3'-CMP <=> Cytidine. 3'-CMP + H2O <=> Cytidine + Orthophosphate (R02370, EC 3.1.3.6). Catalysed by 5'/3'-nucleotidase: A5291_00232.
* L-Selenomethionine <=> Selenomethionyl-tRNA(Met). ATP + L-Selenomethionine + tRNA(Met) <=> AMP + Diphosphate + Selenomethionyl-tRNA(Met) (R04773, EC 6.1.1.10). Catalysed by methionyl-tRNA synthetase: A5291_00034.
* Guanosine 3'-phosphate <=> Guanosine. Guanosine 3'-phosphate + H2O <=> Guanosine + Orthophosphate (R02148, EC 3.1.3.6). Catalysed by 5'/3'-nucleotidase: A5291_00232.
* (R)-Lipoate <=> Lipoyl-AMP. ATP + (R)-Lipoate <=> Diphosphate + Lipoyl-AMP (R07770, EC 6.3.1.20). Catalysed by lipoate---protein ligase: A5291_00301, A5291_00538.
* (R)-Lipoate <=> Enzyme N6-(lipoyl)lysine. ATP + (R)-Lipoate + [Lipoyl-carrier protein]-L-lysine <=> Protein N6-(lipoyl)lysine + AMP + Diphosphate (R11143, EC 6.3.1.20). Catalysed by lipoate---protein ligase: A5291_00301, A5291_00538.
* H. pylori KDO2-lipid IVA <=> Stearoyl-KDO2-lipid IVA. Octadecanoyl-[acyl-carrier protein] + H. pylori KDO2-lipid IVA <=> Stearoyl-KDO2-lipid IVA + Acyl-carrier protein (R12193, EC 2.3.1.-). Catalysed by Kdo2-lipid IVA lauroyltransferase/acyltransferase: A5291_00011.
* Acyl-[acyl-carrier protein] <=> Acyl phosphate. Acyl-[acyl-carrier protein] + Orthophosphate <=> Acyl phosphate + Acyl-carrier protein (R12240, EC 2.3.1.274). Catalysed by phosphate acyltransferase: A5291_00873.
* (R)-Lipoate <=> Lipoylprotein. ATP + (R)-Lipoate + Glycine cleavage system H <=> Lipoylprotein + AMP + Diphosphate (R12433, EC 6.3.1.20). Catalysed by lipoate---protein ligase: A5291_00301, A5291_00538.
* Dihydrolipoate <=> Dihydrolipoyl-AMP. ATP + Dihydrolipoate <=> Dihydrolipoyl-AMP + Diphosphate (R12434). Catalysed by lipoate---protein ligase: A5291_00301, A5291_00538.
* Acyl-[acyl-carrier protein] + Malonyl-[acyl-carrier protein] <=> 3-Oxoacyl-[acyl-carrier protein] + CO2 + Acyl-carrier protein (R02768, EC 2.3.1.179). Catalysed by 3-oxoacyl-[acyl-carrier-protein] synthase II: A5291_00831.

Other genes on the map
* A5291_00324: V-type ATP synthase subunit A [K02117; EC 7.1.2.2, 7.2.2.1]
* A5291_00323: V-type ATP synthase subunit B [K02118]
* A5291_00322: V-type ATP synthase subunit D [K02120]
* A5291_00326: V-type ATP synthase subunit E [K02121]
* A5291_00321: V-type ATP synthase subunit I [K02123]
* A5291_00320: V-type ATP synthase subunit K [K02124]
* A5291_00286: peptidoglycan synthase FtsI [K03587; EC 3.4.16.4]
* A5291_00592: D-alanyl-D-alanine carboxypeptidase fraction C [K07258; EC 3.4.16.4]

Modules complete in this genome
* Shikimate pathway, phosphoenolpyruvate + erythrose-4P => chorismate (M00022)
* Pyrimidine ribonucleotide biosynthesis, UMP => UDP/UTP,CDP/CTP (M00052)
* Deoxyribonucleotide biosynthesis, ADP/GDP/CDP/UDP => dATP/dGTP/dCTP/dUTP (M00053)
* Citrate cycle, second carbon oxidation, 2-oxoglutarate => oxaloacetate (M00011)
* Glycolysis, core module involving three-carbon compounds (M00002)
* Pentose phosphate pathway (Pentose phosphate cycle) (M00004)
* Pentose phosphate pathway, oxidative phase, glucose-6P => ribulose-5P (M00006)
* Pentose phosphate pathway, non-oxidative phase, fructose-6P => ribose-5P (M00007)
* Heme biosynthesis, plants and bacteria, glutamate => heme (M00121)
* Fatty acid biosynthesis, initiation (M00082)
* Fatty acid biosynthesis, elongation (M00083)
* Pyruvate oxidation, pyruvate => acetyl-CoA (M00307)
* Phosphatidylethanolamine (PE) biosynthesis, PA => PS => PE (M00093)
* Tetrahydrofolate biosynthesis, mediated by ribA and trpF, GTP => THF (M00840)
* Glycogen biosynthesis, glucose-1P => glycogen/starch (M00854)
* UDP-GlcNAc biosynthesis, prokaryotes, Fru-6P => UDP-GlcNAc (M00909)

Related pathways
* Glycolysis / Gluconeogenesis; Citrate cycle (TCA cycle); Pentose phosphate pathway; Fructose and mannose metabolism; Fatty acid biosynthesis; Mycolic acid biosynthesis; Ubiquinone and other terpenoid-quinone biosynthesis; Oxidative phosphorylation; Purine metabolism; Pyrimidine metabolism; Alanine, aspartate and glutamate metabolism; Glycine, serine and threonine metabolism; Monobactam biosynthesis; Cysteine and methionine metabolism; Valine, leucine and isoleucine degradation; Valine, leucine and isoleucine biosynthesis; Lysine biosynthesis; Lysine degradation; Arginine and proline metabolism; Phenylalanine, tyrosine and tryptophan biosynthesis; Selenocompound metabolism; D-Amino acid metabolism; Glutathione metabolism; Starch and sucrose metabolism; Amino sugar and nucleotide sugar metabolism; Lipopolysaccharide biosynthesis; O-Antigen nucleotide sugar biosynthesis; Peptidoglycan biosynthesis; Glycerolipid metabolism; Glycerophospholipid metabolism; Pyruvate metabolism; Glyoxylate and dicarboxylate metabolism; Propanoate metabolism; One carbon pool by folate; Methane metabolism; Carbon fixation by Calvin cycle; Other carbon fixation pathways; Thiamine metabolism; Riboflavin metabolism; Nicotinate and nicotinamide metabolism; Pantothenate and CoA biosynthesis; Biotin metabolism; Lipoic acid metabolism; Folate biosynthesis; Porphyrin metabolism; Terpenoid backbone biosynthesis; Sulfur metabolism
